SRR9220802.asm1 (Gibbons-Lab/2021_microbiome_course_data): Pyruvate metabolism
Organism: an organism or community that the file does not name
11 reactions and 13 genes.
The model file names no subsystems; reactions are grouped by the subsystem or pathway that their identifiers have in BiGG, VMH, KEGG or MetaCyc, so a group may be only a fragment of its pathway.

1. Acetate kinase, EC 2.7.2.1, 2.7.2.15
   Acetate + ATP <=> Acetyl phosphate + ADP  (cytosol)
   Genes: k141_16_281 or k141_16_477
   Rhea 11352, 11353; KEGG R00315; MetaNetX MNXR95269

2. Phosphotransacetylase, EC 2.3.1.8
   Acetyl-CoA + Phosphate <=> Acetyl phosphate + CoA  (cytosol)
   Genes: k141_16_282
   Rhea 19521, 19522; KEGG R00230; MetaNetX MNXR103319

3. Alcohol dehydrogenase (L-lactaldehyde), EC 1.1.1.21, 1.1.1.6, 1.1.1.78
   L-Lactaldehyde + NAD+ <=> H+ + Methylglyoxal + NADH  (cytosol)
   Genes: k141_16_153
   KEGG R02531, R10715; MetaNetX MNXR95715

4. Aldose reductase (acetol)
   Acetol cytosol + H+ + NADPH => (S)-Propane-1,2-diol + NADP+  (cytosol)
   Genes: k141_10_159 or k141_4_108
   MetaNetX MNXR95789

5. Lactate racemase, EC 5.1.2.1
   L-Lactate <=> D-Lactate  (cytosol)
   Genes: k141_21_95
   Rhea 10960, 10961; KEGG R01450; MetaNetX MNXR101281

6. D-lactate dehydrogenase, EC 1.1.1.28
   D-Lactate + NAD+ <=> H+ + NADH + Pyruvate  (cytosol)
   Genes: k141_10_171
   Rhea 16369, 16370; KEGG R00704; MetaNetX MNXR101037

7. Pyruvate formate lyase, EC 2.3.1.54
   CoA + Pyruvate => Acetyl-CoA + Formate  (cytosol)
   Genes: k141_12_102 or (k141_12_101 and k141_12_102)
   Rhea 11844, 11845; KEGG R00212; MetaNetX MNXR102514

8. Acetaldehyde dehydrogenase (acetylating), EC 1.2.1.10
   Acetaldehyde + CoA + NAD+ <=> Acetyl-CoA + H+ + NADH  (cytosol)
   Genes: k141_10_159 or k141_16_487
   Rhea 23288, 23289; KEGG R00228; MetaNetX MNXR95210

9. Sodium transport out via ABC system, EC 3.6.3.15, 3.6.3.7
   ATP [cytosol] + H2O [cytosol] + Sodium [cytosol] => ADP [cytosol] + H+ [cytosol] + Sodium [extracellular space] + Phosphate [cytosol]
   Genes: k141_21_25
   Rhea 14633, 14634; MetaNetX MNXR101802

10. Alcohol dehydrogenase  reverse rxn  acetaldehyde   ethanol, EC 1.1.1.1, 1.1.1.71
   Acetaldehyde + H+ + NADH <=> Ethanol + NAD+  (cytosol)
   Genes: k141_10_70 or k141_16_153
   Rhea 25290, 25291; KEGG R00754; MetaNetX MNXR95725

11. Alcohol dehydrogenase (ethanol), EC 1.1.1.1, 1.1.1.71
   Ethanol + NAD+ <=> Acetaldehyde + H+ + NADH  (cytosol)
   Genes: k141_10_159 or k141_10_70 or k141_16_153 or k141_16_487
   Rhea 25290, 25291; KEGG R00754; MetaNetX MNXR95725